glucose degradation (oxidative) in Pseudomonas putida KT2440
Subsystem of RA8 (SystemsBioinformatics/pub-data), a genome-scale metabolic model of Pseudomonas putida KT2440. It holds 3 reactions and 8 genes.

1. glucose dehydrogenase;D-glucose dehydrogenase (RXN0-6373), EC 1.1.5.2
   D-Glucose + UQ => D-glucono-1,5-lactone + UQH2  (system)
   Genes: PP_1444

2. gluconate 2-dehydrogenase;D-gluconate dehydrogenase (GLUCONATE-2-DEHYDROGENASE-RXN), EC 1.1.99.3
   an oxidized electron carrier + D-gluconate => 2-keto-D-gluconate + A(H2)  (system)
   Genes: PP_2479 or PP_3382 or PP_3383 or PP_3384 or PP_3623 or PP_4232

3. 2-ketogluconokinase (DEHYDOGLUCONOKINASE-RXN), EC 2.7.1.13
   ATP + 2-keto-D-gluconate => ADP + 2-dehydro-6-phospho-D-gluconate + H+  (system)
   Genes: PP_3378

Genes: PP_1444, PP_3378, PP_2479, PP_3382, PP_3383, PP_3384, PP_3623, PP_4232